# Glycerophospholipid metabolism - Aeromonas hydrophila J-1
KEGG pathway ahj00564
Organism: Aeromonas hydrophila J-1 (Prokaryotes > Bacteria > other Gammaproteobacteria > Aeromonas)
Genes are placed on KEGG's reference pathway by orthology. The organism may not use every step.
Class: Metabolism > Lipid metabolism

## Phosphatidylethanolamine (PE) biosynthesis, PA => PS => PE (module M00093, complete in this genome)
1. Phosphatidate => CDP-diacylglycerol. CTP + Phosphatidate <=> Diphosphate + CDP-diacylglycerol (R01799, EC 2.7.7.41). Catalysed by phosphatidate cytidylyltransferase: V469_16855.
2. CDP-diacylglycerol => Phosphatidylserine. CDP-diacylglycerol + L-Serine <=> CMP + Phosphatidylserine (R01800, EC 2.7.8.8). Catalysed by CDP-diacylglycerol---serine O-phosphatidyltransferase: pssA (V469_21805).
3. Phosphatidylserine => Phosphatidylethanolamine. Phosphatidylserine <=> Phosphatidylethanolamine + CO2 (R02055, EC 4.1.1.65). Catalysed by phosphatidylserine decarboxylase: V469_01015, V469_04175.

## Further reactions
  1,2-Diacyl-sn-glycerol => Phosphatidate. ATP + 1,2-Diacyl-sn-glycerol <=> ADP + Phosphatidate (R02240, EC 2.7.1.107). Catalysed by diacylglycerol kinase (ATP): V469_08115.
  sn-Glycero-3-phosphocholine => sn-Glycerol 3-phosphate + Choline. sn-Glycero-3-phosphocholine + H2O <=> Choline + sn-Glycerol 3-phosphate (R01030, EC 3.1.4.46). Catalysed by glycerophosphoryl diester phosphodiesterase: V469_05425, glpQ (V469_14145).
  sn-Glycerol 3-phosphate <=> Glycerone phosphate. sn-Glycerol 3-phosphate + NAD+ <=> Glycerone phosphate + NADH + H+ (R00842, EC 1.1.1.94). Catalysed by glycerol-3-phosphate dehydrogenase (NAD(P)+): V469_21750.
  1-Acyl-sn-glycerol 3-phosphate => Phosphatidate. Phosphatidate + CoA <=> 1-Acyl-sn-glycerol 3-phosphate + Acyl-CoA (R02241, EC 2.3.1.51). Catalysed by 1-acyl-sn-glycerol-3-phosphate acyltransferase: V469_02755.
  sn-Glycerol 3-phosphate <=> Glycerone phosphate. sn-Glycerol 3-phosphate + NADP+ <=> Glycerone phosphate + NADPH + H+ (R00844, EC 1.1.1.94). Catalysed by glycerol-3-phosphate dehydrogenase (NAD(P)+): V469_21750.
  sn-Glycerol 3-phosphate <=> Glycerone phosphate. sn-Glycerol 3-phosphate + FAD <=> Glycerone phosphate + FADH2 (R00848, EC 1.1.5.3). Catalysed by glycerol-3-phosphate dehydrogenase: V469_12435, glpD (V469_14150); glycerol-3-phosphate dehydrogenase subunit B: V469_12440; glycerol-3-phosphate dehydrogenase subunit C: glpC (V469_12445).
  sn-Glycerol 3-phosphate => 1-Acyl-sn-glycerol 3-phosphate. sn-Glycerol 3-phosphate + Acyl-CoA <=> 1-Acyl-sn-glycerol 3-phosphate + CoA (R00851, EC 2.3.1.15). Catalysed by glycerol-3-phosphate O-acyltransferase: V469_22305.
  sn-Glycerol 3-phosphate => 1-Acyl-sn-glycerol 3-phosphate. Acyl phosphate + sn-Glycerol 3-phosphate <=> 1-Acyl-sn-glycerol 3-phosphate + Orthophosphate (R12241, EC 2.3.1.275). Catalysed by acyl phosphate:glycerol-3-phosphate acyltransferase: V469_02230.
  sn-Glycero-3-phosphoethanolamine => Ethanolamine + sn-Glycerol 3-phosphate. sn-Glycero-3-phosphoethanolamine + H2O <=> Ethanolamine + sn-Glycerol 3-phosphate (R01470, EC 3.1.4.46). Catalysed by glycerophosphoryl diester phosphodiesterase: V469_05425, glpQ.
  CDP-diacylglycerol => Phosphatidylglycerophosphate. CDP-diacylglycerol + sn-Glycerol 3-phosphate <=> CMP + Phosphatidylglycerophosphate (R01801, EC 2.7.8.5). Catalysed by CDP-diacylglycerol---glycerol-3-phosphate 3-phosphatidyltransferase: V469_07770.
  Phosphatidylglycerophosphate => Phosphatidylglycerol. Phosphatidylglycerophosphate + H2O <=> Phosphatidylglycerol + Orthophosphate (R02029, EC 3.1.3.27). Catalysed by phosphatidylglycerophosphatase A: V469_04830; phosphatidylglycerophosphatase B: V469_08370.
  Phosphatidylglycerol => Cardiolipin. 2 Phosphatidylglycerol <=> Cardiolipin + Glycerol (R07390, EC 2.7.8.-). Catalysed by cardiolipin synthase A/B: cls (V469_16255).
  Phosphatidylglycerol => Cardiolipin. Phosphatidylglycerol + Phosphatidylethanolamine <=> Cardiolipin + Ethanolamine (R11062, EC 2.7.8.-). Catalysed by cardiolipin synthase C: V469_21385.

## Other genes on the map
  V469_00180: lysophospholipase [K01048; EC 3.1.1.5]

## Compounds on the reference map, across all species
Acyl-CoA; L-Serine; Acetaldehyde; sn-Glycerol 3-phosphate; Glycerone phosphate; Choline; Phosphatidylcholine; Ethanolamine; CDP-diacylglycerol; CDP-choline; Phosphatidylglycerol; Ethanolamine phosphate; Phosphatidylethanolamine; Phosphatidate; CDP-glycerol; CDP-ethanolamine; Choline phosphate; sn-Glycerol 1-phosphate; 1,2-Diacyl-sn-glycerol; sn-Glycero-3-phosphocholine; 1-Acyl-sn-glycerol 3-phosphate; 1-Phosphatidyl-D-myo-inositol; N-Methylethanolamine phosphate; sn-Glycero-3-phosphoethanolamine; Phosphatidyl-N-methylethanolamine; Acetylcholine; Phosphatidylserine; Acylglycerone phosphate; 1-Acylglycerophosphoinositol; L-Serine-phosphoethanolamine; Phosphatidylglycerophosphate; 2-Acyl-sn-glycerol 3-phosphate; 1-Acyl-sn-glycero-3-phosphocholine; 2-Acyl-sn-glycero-3-phosphocholine; Phosphatidyl-N-dimethylethanolamine; 1-Acyl-sn-glycero-3-phosphoethanolamine; 3-(O-Geranylgeranyl)-sn-glycerol 1-phosphate; 2,3-Bis-(O-geranylgeranyl)-sn-glycerol 1-phosphate; 2-Acyl-sn-glycero-3-phosphoethanolamine; 2-Acyl-sn-glycero-3-phosphoserine; Aminoacyl-phosphatidylglycerol; Cardiolipin; Triethanolamine; Diethanolamine; Phosphodimethylethanolamine; CDP-2,3-bis-(O-geranylgeranyl)-sn-glycerol; 1-Acyl-sn-glycero-3-phosphoserine; 1-Acyl-sn-glycero-3-phosphoglycerol; Monolysocardiolipin; Diacylglycerylhomoserine; Diacylglyceryl-N,N,N-trimethylhomoserine; 2,3-Bis-(O-geranylgeranyl)-sn-glycero-1-phospho-L-serine; 2,3-Bis-(O-phytanyl)-sn-glycerol 1-phosphate; Heptaprenylglyceryl phosphate; Heptaprenylglycerol; Diacetylheptaprenylglycerol

## Modules complete in this genome
  Phosphatidylethanolamine (PE) biosynthesis, PA => PS => PE (M00093)

## Related pathways
  Glycolysis / Gluconeogenesis; Glycine, serine and threonine metabolism; Glycerolipid metabolism; Inositol phosphate metabolism; Pyruvate metabolism
